One subsystem of faecalibacterium_taiwanense (brovolia/bacmodel), a genome-scale metabolic model of Faecalibacterium taiwanense: 6 reactions and 2 genes.

- 2 H+ + FAD + Propionyl-CoA -> Acrylyl-CoA + FADH2 in the cytosol. Propanoyl-CoA:(acceptor) 2,3-oxidoreductase (EC 1.3.8.1), encoded by scaffold2_size492260_289 or scaffold6_size222276_116. KEGG R00924; MetaNetX MNXR103101.
- 3-Hydroxypropanoyl-CoA <-> H2O + Acrylyl-CoA in the cytosol. 3-Hydroxypropionyl-CoA hydro-lyase (EC 4.2.1.116), no gene assigned. KEGG R03045; MetaNetX MNXR100691.
- FADH2 + Crotonyl-CoA -> H+ + FAD + Butyryl-CoA in the cytosol. Butanoyl-CoA:oxygen 2-oxidoreductase (EC 1.3.8.1), encoded by scaffold2_size492260_289 or scaffold6_size222276_116. KEGG R01175; MetaNetX MNXR95302.
- O2 + 2 Isobutyryl-CoA -> 2 H2O + 2 Methacrylyl-CoA in the cytosol. 2-Methylpropanoyl-CoA:oxygen 2,3-oxidoreductase (EC 1.3.8.1), encoded by scaffold2_size492260_289 or scaffold6_size222276_116.
- O2 + 2 2-Methylbutyryl-CoA -> 2 H2O + 2 Tiglyl-CoA in the cytosol. (S)-2-methylbutanoyl-CoA:oxygen 2,3-oxidoreductase (EC 1.3.8.1), encoded by scaffold2_size492260_289 or scaffold6_size222276_116.
- H+ + FAD + Hexanoyl-CoA <-> FADH2 + (2E)-Hexenoyl-CoA in the cytosol. Hexanoyl-CoA:(acceptor) 2,3-oxidoreductase (EC 1.3.8.1), encoded by scaffold2_size492260_289 or scaffold6_size222276_116. KEGG R04751; MetaNetX MNXR109093.

Genes: scaffold2_size492260_289, scaffold6_size222276_116

Subsystem: beta-alanine biosynthesis II